Published model iYO844: Carbohydrate Metabolism
Organism: an organism that the file does not name
1 reaction and 1 gene.
The model file names no subsystems; reactions are grouped by the subsystem or pathway that their identifiers have in BiGG, VMH, KEGG or MetaCyc, so a group may be only a fragment of its pathway.

1. acetolactate decarboxylase, EC 4.1.1.5
   alac-S + h => actn-R + co2  (cytoplasm)
   Genes: BG10472